One subsystem of Path2Models BMID000000141833, a genome-scale metabolic model of Porphyromonas gingivalis (strain ATCC 33277 / DSM 20709 / JCM 12257): 15 reactions and 17 genes.
The model assigns no subsystems; reactions are grouped by the KEGG pathway of their KEGG reaction, so a group may be only a fragment of its pathway. Arrows are two-way because the pipeline did not curate directions.

1. ATP:L-aspartate 4-phosphotransferase, EC 2.7.2.4
   ATP + L-aspartate(1-) <=> 4-phosphonato-L-aspartic acid(2-) + ADP  (intracellular)
   Genes: PGN_RS00455 [PGN_0096] or MetaCyc_GC9J_99_MONOMER

2. L-Aspartate-4-semialdehyde:NADP+ oxidoreductase (phosphorylating), EC 1.2.1.11
   H(+) + 4-phosphonato-L-aspartic acid(2-) + NADPH <=> L-aspartate 4-semialdehyde + NADP(+) + phosphate  (intracellular)
   Genes: PGN_RS02945 [PGN_0618] or MetaCyc_GC9J_641_MONOMER

3. L-homoserine:NADP+ oxidoreductase, EC 1.1.1.3
   H(+) + L-aspartate 4-semialdehyde + NADPH <=> L-homoserine zwitterion + NADP(+)  (intracellular)
   Genes: MetaCyc_GC9J_99_MONOMER

4. Methylthioadenosine methylthioribohydrolase, EC 3.2.2.16, 3.2.2.9
   adenine + 5-S-methyl-5-thio-alpha-D-ribofuranose <=> 5'-S-methyl-5'-thioadenosine + H2O  (intracellular)
   Genes: PGN_RS07035 [PGN_1475] or MetaCyc_GC9J_1525_MONOMER

5. S-methyl-5'-thioadenosine:phosphate S-methyl-5-thio-alpha-D-ribosyl-transferase, EC 2.4.2.28
   adenine + S-methyl-5-thio-alpha-D-ribose 1-phosphate(2-) <=> 5'-S-methyl-5'-thioadenosine + phosphate  (intracellular)
   Genes: MetaCyc_GC9J_1525_MONOMER

6. L-Serine hydro-lyase, EC 4.3.1.17
   2-aminoacrylic acid + H2O <=> L-serine  (intracellular)
   Genes: PGN_RS09615 [PGN_2031]

7. acetyl-CoA:L-serine O-acetyltransferase, EC 2.3.1.30
   CoA + O-acetyl-L-serine zwitterion <=> acetyl-CoA(4-) + L-serine  (intracellular)
   Genes: PGN_RS01105 [PGN_0230] or MetaCyc_GC9J_243_MONOMER

8. O3-acetyl-L-serine:hydrogen-sulfide 2-amino-2-carboxyethyltransferase, EC 2.5.1.47, 2.5.1.49, 2.5.1.65, 4.2.99.8
   acetate + L-cysteine zwitterion <=> O-acetyl-L-serine zwitterion + hydrogen sulfide  (intracellular)
   Genes: MetaCyc_GC9J_1671_MONOMER

9. ATP:L-methionine S-adenosyltransferase, EC 2.5.1.6
   H2O + ATP + L-methionine zwitterion <=> diphosphate(3-) + S-adenosyl-L-methionine + phosphate  (intracellular)
   Genes: metK [PGN_1827] or MetaCyc_GC9J_1881_MONOMER

10. S-Adenosyl-L-methionine:DNA (cytosine-5-)-methyltransferase, EC 2.1.1.37
   H(+) + a DNA 5-methylcytosine + S-adenosyl-L-homocysteine <=> DNA-Cytosines + S-adenosyl-L-methionine  (intracellular)
   Genes: MetaCyc_GC9J_89_MONOMER or MetaCyc_GC9J_1109_MONOMER

11. S-(5-deoxy-D-ribos-5-yl)-L-homocysteine homocysteine-lyase [(4S)-4,5-dihydroxypentan-2,3-dione-forming], EC 4.4.1.21
   homocysteine zwitterion + (S)-4,5-dihydroxypentane-2,3-dione <=> S-(5-deoxy-D-ribos-5-yl)-L-homocysteine zwitterion  (intracellular)
   Genes: PGN_RS07030 [PGN_1474] or MetaCyc_GC9J_1524_MONOMER

12. S-Adenosyl-L-homocysteine homocysteinylribohydrolase, EC 3.2.2.9
   adenine + S-(5-deoxy-D-ribos-5-yl)-L-homocysteine zwitterion <=> S-adenosyl-L-homocysteine + H2O  (intracellular)
   Genes: PGN_RS07035 [PGN_1475] or MetaCyc_GC9J_1525_MONOMER

13. L-methionine methanethiol-lyase (deaminating;2-oxobutanoate-forming), EC 4.4.1.11
   H2O + L-methionine zwitterion <=> NH4(+) + 2-oxobutanoate + methanethiol  (intracellular)
   Genes: megL [PGN_1618] or MetaCyc_GC9J_1671_MONOMER

14. 5-Methyltetrahydrofolate:L-homocysteine S-methyltransferase, EC 2.1.1.13, 2.1.1.14
   L-methionine zwitterion + (6S)-5,6,7,8-tetrahydrofolate <=> homocysteine zwitterion + 5-methyltetrahydrofolate(2-)  (intracellular)

15. 5-Methyltetrahydropteroyltri-L-glutamate:L-homocysteine S-methyltransferase, EC 2.1.1.14
   homocysteine zwitterion + 5-methyltetrahydropteroyltri-L-glutamate(4-) <=> tetrahydropteroyltri-L-glutamate(4-) + L-methionine zwitterion  (intracellular)

Genes: PGN_RS00455, MetaCyc_GC9J_99_MONOMER, PGN_RS02945, MetaCyc_GC9J_641_MONOMER, PGN_RS07035, MetaCyc_GC9J_1525_MONOMER, metK, MetaCyc_GC9J_1881_MONOMER, PGN_RS07030, MetaCyc_GC9J_1524_MONOMER, megL, MetaCyc_GC9J_1671_MONOMER, PGN_RS01105, MetaCyc_GC9J_243_MONOMER, PGN_RS09615, MetaCyc_GC9J_89_MONOMER, MetaCyc_GC9J_1109_MONOMER

Subsystem: Cysteine and methionine metabolism